28091.9 (emmamglass/Bacterial_Pathogens_GENRE_Database): Arginine and proline metabolism
Organism: Neisseria weaveri
31 reactions and 30 genes.
The model file names no subsystems; reactions are grouped by the subsystem or pathway that their identifiers have in BiGG, VMH, KEGG or MetaCyc, so a group may be only a fragment of its pathway.
Identifiers like ndp:E2C04_14660 are KEGG genes, often of other species, which seem to stand in for this genome's matching genes.

- Allophanate + H2O + 3 H+ => 2 CO2 + 2 NH3 in the cytosol. Urea-1-carboxylate amidohydrolase (EC 3.5.1.54), encoded by ndp:E2C04_14660 or ret:RHE_PC00188 or acb:A1S_1269.
- L-Arginine + H+ <=> Agmatine + CO2 in the cytosol. ARGDC (EC 4.1.1.19), encoded by nwe:SAMEA3174300_1775.
- H2O + Agmatine => Urea + Putrescine in the cytosol. Agmatinase (EC 3.5.3.11), encoded by nwe:SAMEA3174300_0754.
- N-Acetylornithine + 2-Oxoglutarate <=> 2-Acetamido-5-oxopentanoate + L-Glutamate in the cytosol. 2-N-acetyl-L-ornithine:2-oxoglutarate 5-aminotransferase (EC 2.6.1.11), encoded by nwe:SAMEA3174300_0761.
- Acetyl-CoA + L-Glutamate => N-Acetyl-L-glutamate + CoA + H+ in the cytosol. Amino-Acid N-Acetyltransferase (EC 2.3.1.1), encoded by dsa:Desal_3659 or nwe:SAMEA3174300_2032 or nwe:SAMEA3174300_1555.
- ATP + N-Acetyl-L-glutamate <=> n-acetylglutamyl-phosphate + ADP in the cytosol. ACETYLGLUTKIN-RXN (EC 2.7.2.8), encoded by nwe:SAMEA3174300_0630.
- NADPH + H+ + n-acetylglutamyl-phosphate <=> NADP + Phosphate + 2-Acetamido-5-oxopentanoate in the cytosol. N-Acetyl-G-Glutamyl-Phosphate Reductase, Irreversible, Mitochondrial (EC 1.2.1.38), encoded by nwe:SAMEA3174300_0228.
- L-Glutamate + N-Acetylornithine <=> Ornithine + N-Acetyl-L-glutamate in the cytosol. 2-N-acetyl-L-ornithine:L-glutamate N-acetyltransferase (EC 2.3.1.35), encoded by nwe:SAMEA3174300_1555.
- Ornithine + H+ => CO2 + Putrescine in the cytosol. Ornithine Decarboxylase (EC 4.1.1.17), encoded by nsh:GXM_10276.
- H2O + N-Acetylornithine <=> Acetate + Ornithine in the cytosol. 2-N-acetyl-L-ornithine amidohydrolase (EC 3.5.1.14, 3.5.1.16), encoded by nwe:SAMEA3174300_1639.
- N-Acetyl-L-citrulline + H2O <=> Citrulline + Acetate in the cytosol. N-acetyl-L-citrulline amidohydrolase (EC 3.5.1.16), encoded by nwe:SAMEA3174300_1639.
- Ornithine + Carbamoylphosphate => Phosphate + H+ + Citrulline in the cytosol. Carbamoyl-phosphate:L-ornithine carbamoyltransferase (EC 2.1.3.3), encoded by nwe:SAMEA3174300_1372.
- (2S,4R)-2-amino-4-hydroxypentanedioate + 2-Oxoglutarate <=> (2R)-2-hydroxy-4-oxopentanedioate + L-Glutamate in the cytosol. L-erythro-4-Hydroxyglutamate:2-oxoglutarate aminotransferase (EC 2.6.1.1, 2.6.1.23), encoded by nwe:SAMEA3174300_0437 or pmut:DPM13_18890.
- H2O + NAD + L-Glutamate5-semialdehyde <=> NADH + L-Glutamate + 2 H+ in the cytosol. L-Glutamate 5-semialdehyde:NAD+ oxidoreductase (EC 1.2.1.88, 1.5.1.12), encoded by nwe:SAMEA3174300_0631.
- ATP + L-Glutamate <=> ADP + L-Glutamyl 5-phosphate in the cytosol. ATP-L-glutamate 5-phosphotransferase (EC 2.7.2.11), encoded by nwe:SAMEA3174300_1868.
- L-Glutamyl 5-phosphate + NADPH + H+ => L-Glutamate5-semialdehyde + NADP + Phosphate in the cytosol. Glutamate-5-Semialdehyde Dehydrogenase, Glyoxysome (EC 1.2.1.41), encoded by nwe:SAMEA3174300_0202.
- 4-Guanidinobutanamide + H2O => 4-Guanidinobutanoate + NH3 in the cytosol. 4-Guanidinobutanamide amidohydrolase (EC 3.5.1.4), encoded by vei:Veis_0353 or lagg:B0E33_10030 or nci:NCTC10296_00205.
- Spermidine + H2O + A <=> 4-Aminobutanal + 1,3-Propanediamine + AH2 in the cytosol. Spermidine:(acceptor) oxidoreductase (EC 1.5.99.6), encoded by nwe:SAMEA3174300_1695.
- H2O + NADP + 4-Aminobutanal <=> GABA + NADPH + 2 H+ in the cytosol. 4-Aminobutyraldehyde:NAD+ oxidoreductase (EC 1.2.1.3), encoded by nwe:SAMEA3174300_1081.
- H2O + NAD + 4-Aminobutanal <=> NADH + 2 H+ + GABA in the cytosol. 1-pyrroline dehydrogenase (EC 1.2.1.-, 1.2.1.19, 1.2.1.3), encoded by nwe:SAMEA3174300_1081.
- L-Proline + A <=> 1-Pyrroline-5-carboxylate + AH2 in the cytosol. L-proline:(acceptor) oxidoreductase (EC 1.5.99.8), encoded by nwe:SAMEA3174300_0631.
- NADP + L-Proline <=> NADPH + 2 H+ + 1-Pyrroline-5-carboxylate in the cytosol. 1-pyrroline-5-carboxylate reductase (EC 1.5.1.2), encoded by aka:TKWG_11425 or nwe:SAMEA3174300_1956.
- NAD + L-Proline <=> NADH + 2 H+ + 1-Pyrroline-5-carboxylate in the cytosol. 1-pyrroline-5-carboxylate reductase (EC 1.5.1.2), encoded by aka:TKWG_11425 or nwe:SAMEA3174300_1956.
- H2O + O2 + Spermidine => H2O2 + 4-Aminobutanal + 1,3-Propanediamine in the cytosol. Spermidine Dehydrogenase (EC 1.5.3.14, 1.5.99.6), encoded by nwe:SAMEA3174300_1695.
- Creatinine + H2O + H+ <=> N-Methylhydantoin + NH3 in the cytosol. Creatinine iminohydrolase (EC 3.5.4.1, 3.5.4.21), encoded by nma:NMA1129.
- 4-Hydroxy-L-glutamate + NADH + 2 H+ <=> L-4-Hydroxyglutamatesemialdehyde + H2O + NAD in the cytosol. L-erythro-4-Hydroxyglutamate:NAD+ oxidoreductase (EC 1.5.1.12, 1.5.99.8), encoded by nwe:SAMEA3174300_0631.
- N4-Acetylaminobutanal + H2O + NAD <=> 4-Acetamidobutanoate + NADH + 2 H+ in the cytosol. N4-Acetylaminobutanal:NAD+ oxidoreductase (EC 1.2.1.3), encoded by nwe:SAMEA3174300_1081.
- trans-4-Hydroxy-L-proline + NAD <=> NADH + 2 H+ + 3-Hydroxy-L-1-pyrroline-5-carboxylate in the cytosol. HPROa (EC 1.5.1.2), encoded by aka:TKWG_11425 or nwe:SAMEA3174300_1956.
- NADP + trans-4-Hydroxy-L-proline <=> NADPH + 2 H+ + 3-Hydroxy-L-1-pyrroline-5-carboxylate in the cytosol. L-hydroxyproline dehydrogenase (NADP) (EC 1.5.1.2), encoded by aka:TKWG_11425 or nwe:SAMEA3174300_1956.
- L-Proline => H2O in the cytosol. rxn05776 (EC 3.4.11.5), encoded by nwe:SAMEA3174300_0559 or vit:ADP71_27400.
- gamma-L-Glutamylputrescine + H2O + O2 => gamma-glutamyl-gamma-butyraldehyde + NH3 + H2O2 in the cytosol. rxn05124 (EC 1.4.3.-, 1.4.3.M3), encoded by bac:BamMC406_5161.

Genes: nwe:SAMEA3174300_0202, ndp:E2C04_14660, ret:RHE_PC00188, acb:A1S_1269, dsa:Desal_3659, nwe:SAMEA3174300_2032, nwe:SAMEA3174300_1555, nwe:SAMEA3174300_1775, nwe:SAMEA3174300_0761, vei:Veis_0353, lagg:B0E33_10030, nci:NCTC10296_00205, nwe:SAMEA3174300_1695, nma:NMA1129, nwe:SAMEA3174300_0754, nsh:GXM_10276, nwe:SAMEA3174300_0437, pmut:DPM13_18890, nwe:SAMEA3174300_0631, nwe:SAMEA3174300_0630, nwe:SAMEA3174300_1081, aka:TKWG_11425, nwe:SAMEA3174300_1956, nwe:SAMEA3174300_0228, nwe:SAMEA3174300_1868, nwe:SAMEA3174300_1639, nwe:SAMEA3174300_0559, vit:ADP71_27400, nwe:SAMEA3174300_1372, bac:BamMC406_5161